Tetracycline biosynthesis in Blochmannia vafer (strain BVAF)
Subsystem of Path2Models BMID000000142038, a genome-scale metabolic model of Blochmannia vafer (strain BVAF). It holds 1 reaction and 4 genes.
The model assigns no subsystems; reactions are grouped by the KEGG pathway of their KEGG reaction, so a group may be only a fragment of its pathway. Arrows are two-way because the pipeline did not curate directions.

1. Acetyl-CoA:carbon-dioxide ligase (ADP-forming), EC 6.4.1.2
   H(+) + malonyl-CoA(5-) + ADP + phosphate ⇌ acetyl-CoA(4-) + ATP + bicarbonate  (intracellular)
   Genes: BVAF_290 or BVAF_294 or BVAF_295 or BVAF_496